Pyrimidine synthesis in Staphylococcus aureus M0294
Subsystem of AGORA2 Staphylococcus aureus M0294, a genome-scale metabolic model of Staphylococcus aureus M0294, version 2.01. It holds 23 reactions and 14 genes.

- 2 ATP + L-glutamine + H2O + Bicarbonate => 2 ADP + Carbamoyl phosphate + L-glutamate + 2 H+ + phosphate in the cytosol. Carbamoyl-Phosphate Synthase (Glutamine-Hydrolysing) (EC 6.3.5.5), encoded by 1303781.3.1930_4.peg or 1303781.3.1931_1.peg.
- L-aspartate + Carbamoyl phosphate => N-Carbamoyl-L-aspartate + H+ + phosphate in the cytosol. aspartate carbamoyltransferase (EC 2.1.3.2), encoded by 1303781.3.1928_5.peg.
- (S)-dihydroorotate + H2O <=> N-Carbamoyl-L-aspartate + H+ in the cytosol. Dihydroorotase (EC 3.5.2.3), encoded by 1303781.3.1929_6.peg.
- ATP + L-glutamine + H2O + UTP => ADP + CTP + L-glutamate + 2 H+ + phosphate in the cytosol. CTP Synthase (Glutamine) (EC 6.3.4.2), encoded by 1303781.3.209_19.peg.
- (S)-dihydroorotate + Ubiquinone-8 => Orotate + Ubiquinol-8 in the cytosol. dihydoorotic acid dehydrogenase (quinone8) (EC 1.3.5.2), encoded by 1303781.3.667_12.peg.
- Orotate + 5-Phospho-alpha-D-ribose 1-diphosphate => Orotidine 5-phosphate + Diphosphate in the cytosol. Orotidine-5-phosphate pyrophosphate phosphoribosyltransferase (EC 2.4.2.10), encoded by 1303781.3.1933_13.peg.
- H+ + Orotidine 5-phosphate => CO2 + UMP in the cytosol. Orotidine-5-Phosphate Decarboxylase (EC 4.1.1.23), encoded by 1303781.3.1932_14.peg.
- (S)-dihydroorotate + Menaquinone 8 => Menaquinol 8 + Orotate in the cytosol. dihydroorotic acid (menaquinone-8) (EC 1.3.5.2), encoded by 1303781.3.667_12.peg.
- ATP + Uridine => ADP + H+ + UMP in the cytosol. Uridine Kinase (ATP:Uridine) (EC 2.7.1.213, 2.7.1.48), encoded by I890_RS16175.
- Cytidine + dCTP => CMP + dCDP + H+ in the cytosol. cytidine kinase (dCTP:Cytidine) (EC 2.7.1.48), encoded by I890_RS16175.
- Cytidine + dUTP => CMP + dUDP + H+ in the cytosol. cytidine kinase (dUTP:Cytidine) (EC 2.7.1.48), encoded by I890_RS16175.
- Cytidine + dATP => CMP + dADP + H+ in the cytosol. cytidine kinase (dATP:Cytidine) (EC 2.7.1.48), encoded by I890_RS16175.
- Cytidine + dGTP => CMP + dGDP + H+ in the cytosol. cytidine kinase (dGTP:Cytidine) (EC 2.7.1.48), encoded by I890_RS16175.
- Cytidine + dTTP => CMP + dTDP + H+ in the cytosol. cytidine kinase (dTTP:Cytidine) (EC 2.7.1.48), encoded by I890_RS16175.
- GTP + Uridine => GDP + H+ + UMP in the cytosol. uridine kinase (GTP:Uridine) (EC 2.7.1.48), encoded by I890_RS16175.
- ITP(3-) + Uridine => H+ + IDP(3-) + UMP in the cytosol. uridine kinase (ITP:Uridine) (EC 2.7.1.48), encoded by I890_RS16175.
- Uridine + UTP => H+ + UDP + UMP in the cytosol. uridine kinase (UTP:Uridine) (EC 2.7.1.48), encoded by I890_RS16175.
- dCTP + Uridine => dCDP + H+ + UMP in the cytosol. uridine kinase (dCTP:Uridine) (EC 2.7.1.48), encoded by I890_RS16175.
- dUTP + Uridine => dUDP + H+ + UMP in the cytosol. uridine kinase (dUTP:Uridine) (EC 2.7.1.48), encoded by I890_RS16175.
- dATP + Uridine => dADP + H+ + UMP in the cytosol. uridine kinase (dATP:Uridine) (EC 2.7.1.48), encoded by I890_RS16175.
- dGTP + Uridine => dGDP + H+ + UMP in the cytosol. uridine kinase (dGTP:Uridine) (EC 2.7.1.48), encoded by I890_RS16175.
- dTTP + Uridine => dTDP + H+ + UMP in the cytosol. uridine kinase (dTTP:Uridine) (EC 2.7.1.48), encoded by I890_RS16175.
- alpha-D-Ribose 5-phosphate + uracil <=> H2O + Pseudouridine 5-phosphate in the cytosol. yUMP synthetase (EC 4.2.1.70), encoded by (I890_RS05595 and I890_RS14195) or (I890_RS13825 and unknown gene and I890_RS16825 and unknown genes and I890_RS15595).

Genes: 1303781.3.1928_5.peg, 1303781.3.1930_4.peg, 1303781.3.1931_1.peg, 1303781.3.209_19.peg, 1303781.3.667_12.peg, 1303781.3.1929_6.peg, 1303781.3.1932_14.peg, 1303781.3.1933_13.peg, I890_RS16175, I890_RS05595, I890_RS14195, I890_RS13825, I890_RS16825, I890_RS15595